A KEGG organism pathway
Organism: Mesorhizobium sp. WSM4904 (Prokaryotes > Bacteria > Alphaproteobacteria > Mesorhizobium)
Projected from a reference pathway through KEGG orthologs, so not all of it need apply to this organism.
Only part of this genome's gene assignments is listed here.

Genes:
ligA (QAZ47_16520): DNA ligase (NAD+) [K01972; EC 6.5.1.2]
polA (QAZ47_10295): DNA polymerase I [K02335; EC 2.7.7.7]
QAZ47_16630: UvrD-helicase domain-containing protein [K03657; EC 5.6.2.4]
uvrA (QAZ47_20030): excinuclease ABC subunit A [K03701]
uvrB (QAZ47_13195): excinuclease ABC subunit B [K03702]
uvrC (QAZ47_25980): excinuclease ABC subunit C [K03703]
mfd (QAZ47_18865): transcription-repair coupling factor (superfamily II helicase) [K03723; EC 5.6.2.4]

Name of this pathway: Nucleotide excision repair - Mesorhizobium sp. WSM4904
KEGG pathway mews03420
Class: Genetic Information Processing > Replication and repair

Nucleotide excision repair (NER) is a mechanism to recognize and repair bulky DNA damage caused by compounds, environmental carcinogens, and exposure to UV-light. In humans hereditary defects in the NER pathway are linked to at least three diseases: xeroderma pigmentosum (XP), Cockayne syndrome (CS), and trichothiodystrophy (TTD). The repair of damaged DNA involves at least 30 polypeptides within two different sub-pathways of NER known as transcription-coupled repair (TCR-NER) and global genome repair (GGR-NER). TCR refers to the expedited repair of lesions located in the actively transcribed strand of genes by RNA polymerase II (RNAP II). In GGR-NER the first step of damage recognition involves XPC-hHR23B complex together with XPE complex (in prokaryotes, uvrAB complex). The following steps of GGR-NER and TCR-NER are similar.
